One subsystem of Path2Models BMID000000141426, a genome-scale metabolic model of Shewanella denitrificans (strain OS217 / ATCC BAA-1090 / DSM 15013): 12 reactions and 11 genes.
The model assigns no subsystems; reactions are grouped by the KEGG pathway of their KEGG reaction, so a group may be only a fragment of its pathway. Arrows are two-way because the pipeline did not curate directions.

- L-cysteine zwitterion + [Enzyme]-cysteine <=> L-alanine zwitterion + [Enzyme]-S-sulfanylcysteine in the intracellular. L-cysteine:[ThiI] sulfurtransferase (EC 2.8.1.7), encoded by Sden_0753 or Sden_1458.
- [Enzyme]-S-sulfanylcysteine + C15813 <=> C15814 in the intracellular. R07461, encoded by Sden_2566.
- 2-Methyl-4-amino-5-hydroxymethylpyrimidine diphosphate + ADP <=> ATP + 4-amino-2-methyl-5-phosphonatomethylpyrimidine(2-) in the intracellular. ATP:4-amino-2-methyl-5-phosphomethylpyrimidine phosphotransferase (EC 2.7.4.7), encoded by Sden_1771.
- H(+) + ADP + 4-amino-2-methyl-5-phosphonatomethylpyrimidine(2-) <=> ATP + 4-amino-5-hydroxymethyl-2-methylpyrimidine in the intracellular. ATP:4-amino-5-hydroxymethyl-2-methylpyrimidine 5-phosphotransferase (EC 2.7.1.49), encoded by Sden_1771.
- 4-amino-5-hydroxymethyl-2-methylpyrimidine <=> 5-amino-1-(5-phosphonato-D-ribosyl)imidazol-3-ium in the intracellular. R03472, encoded by Sden_1770.
- H(+) + 2-Methyl-4-amino-5-hydroxymethylpyrimidine diphosphate + 4-methyl-5-(2-phosphonatooxyethyl)thiazole(2-) <=> diphosphate(3-) + thiamine(1+) monophosphate(2-) in the intracellular. 2-methyl-4-amino-5-hydroxymethylpyrimidine-diphosphate:4-methyl-5-(2-phosphoethyl)-thiazole 2-methyl-4-aminopyridine-5-methenyltransferase (EC 2.5.1.3), encoded by Sden_1771 or MetaCyc_GHKQ_1834_MONOMER.
- diphosphate(3-) + C15813 <=> C15810 + ATP in the intracellular. ATP:[ThiS] adenylyltransferase (EC 2.7.7.73), encoded by Sden_1772.
- ATP + thiamine(1+) monophosphate(2-) <=> ADP + Thiamine diphosphate in the intracellular. ATP:thiamin-phosphate phosphotransferase (EC 2.7.4.16), encoded by Sden_1149 or MetaCyc_GHKQ_1184_MONOMER.
- H2O + Thiamine diphosphate <=> H(+) + thiamine(1+) monophosphate(2-) + phosphate in the intracellular. Thiamin diphosphate phosphohydrolase (EC 3.6.1.15), encoded by Sden_1149.
- H(+) + pyruvate + D-glyceraldehyde 3-phosphate <=> CO(2) + 1-deoxy-D-xylulose 5-phosphate(2-) in the intracellular. 1-Deoxy-D-xylulose-5-phosphate pyruvate-lyase (carboxylating) (EC 2.2.1.7), encoded by Sden_2571 or MetaCyc_GHKQ_2672_MONOMER.
- H(+) + ADP + 4-methyl-5-(2-phosphonatooxyethyl)thiazole(2-) <=> ATP + 5-(2-hydroxyethyl)-4-methylthiazole in the intracellular. ATP:4-methyl-5-(2-hydroxyethyl)-thiazole 2-phosphotransferase (EC 2.7.1.50), encoded by MetaCyc_GHKQ_1834_MONOMER.
- 2-(2-carboxy-4-methylthiazol-5-yl)ethyl phosphate <=> (R,Z)- 2-(2-carboxy-4-methylthiazol-5(2H)-ylidene)ethyl phosphate in the intracellular. 2-(2-carboxy-4-methylthiazol-5-yl)ethyl phosphate isomerase (EC 5.3.99.10), no gene assigned.

Subsystem: Thiamine metabolism